One subsystem of 1249655.3 (emmamglass/PATHGENN), a genome-scale metabolic model of Ehrlichia chaffeensis str. Saint Vincent: 13 reactions and 2 genes.
The model file names no subsystems; reactions are grouped by the subsystem or pathway that their identifiers have in BiGG, VMH, KEGG or MetaCyc, so a group may be only a fragment of its pathway.
The model names genes by KEGG entries, such as ech:ECH_0585. These are probably homologs, not this organism's own genes.

reaction | equation | compartment | EC | gene rule | PMID
3-Hydroxyacyl-Coa Dehydrogenase (C16:0) | 3-Oxopalmitoyl-CoA + NADH + H+ <=> (S)-3-Hydroxyhexadecanoyl-CoA + NAD | cytosol | 1.1.1.211, 1.1.1.35 | ech:ECH_0585 | -
Enoyl-Coa Hydratase (C16:0) | (S)-3-Hydroxyhexadecanoyl-CoA <=> (2E)-Hexadecenoyl-CoA + H2O | cytosol | 4.2.1.17, 4.2.1.74 | dex:HWD60_13890 | -
3-Hydroxyacyl-Coa Dehydrogenase (C8:0) | 3-Oxooctanoyl-CoA + NADH + H+ <=> (S)-Hydroxyoctanoyl-CoA + NAD | cytosol | 1.1.1.211, 1.1.1.35 | ech:ECH_0585 | -
Enoyl-Coa Hydratase (C8:0) | (S)-Hydroxyoctanoyl-CoA <=> (2E)-Octenoyl-CoA + H2O | cytosol | 4.2.1.17, 4.2.1.74 | dex:HWD60_13890 | -
3-Hydroxyacyl-Coa Dehydrogenase (C10:0) | 3-Oxodecanoyl-CoA + NADH + H+ <=> (S)-Hydroxydecanoyl-CoA + NAD | cytosol | 1.1.1.211, 1.1.1.35 | ech:ECH_0585 | -
Enoyl-Coa Hydratase (C10:0) | (S)-Hydroxydecanoyl-CoA <=> (2E)-Decenoyl-CoA + H2O | cytosol | 4.2.1.17, 4.2.1.74 | dex:HWD60_13890 | -
3-Hydroxyacyl-Coa Dehydrogenase (C12:0) | 3-Oxododecanoyl-CoA + NADH + H+ <=> (S)-3-Hydroxydodecanoyl-CoA + NAD | cytosol | 1.1.1.211, 1.1.1.35 | ech:ECH_0585 | -
Enoyl-Coa Hydratase (C12:0) | (S)-3-Hydroxydodecanoyl-CoA <=> (2E)-Dodecenoyl-CoA + H2O | cytosol | 4.2.1.17, 4.2.1.74 | dex:HWD60_13890 | -
3-Hydroxyacyl-Coa Dehydrogenase (C6:0) | 3-Oxohexanoyl-CoA + NADH + H+ <=> (S)-Hydroxyhexanoyl-CoA + NAD | cytosol | 1.1.1.211, 1.1.1.35 | ech:ECH_0585 | -
Enoyl-Coa Hydratase (C6:0) | (S)-Hydroxyhexanoyl-CoA <=> (2E)-Hexenoyl-CoA + H2O | cytosol | 4.2.1.-, 4.2.1.17, 4.2.1.74 | dex:HWD60_13890 | -
3-Hydroxyacyl-Coa Dehydrogenase (C14:0) | 3-Oxotetradecanoyl-CoA + NADH + H+ <=> (S)-3-Hydroxytetradecanoyl-CoA + NAD | cytosol | 1.1.1.211, 1.1.1.35 | ech:ECH_0585 | -
Enoyl-Coa Hydratase (C14:0) | (S)-3-Hydroxytetradecanoyl-CoA <=> (2E)-Tetradecenoyl-CoA + H2O | cytosol | 4.2.1.17, 4.2.1.74 | dex:HWD60_13890 | -
(3S)-3-Hydroxyacyl-CoA hydro-lyase | (S)-3-Hydroxyacyl-CoA <=> trans-2-Enoyl-CoA + H2O | cytosol | 4.2.1.-, 4.2.1.134, 4.2.1.17 | dex:HWD60_13890 | -

Genes: ech:ECH_0585, dex:HWD60_13890

Subsystem: Fatty acid elongation